Lactobacillus collinoides DSM 20515 = JCM 1123 (Tjmoutinho/Lactobacillus): Reactions with no subsystem (part 1 of 2)
Organism: Secundilactobacillus collinoides DSM 20515 = JCM 1123
304 reactions and 249 genes.

- H2O + N-Acyl-L-aspartate <=> L-Aspartate + Carboxylic acid in the cytosol. N-Acyl-L-aspartate amidohydrolase (EC 3.5.1.15), encoded by 1423733_._4_._peg_._1046.
- H2O + gly-asp-L <=> Glycine + L-Aspartate in the cytosol. aminopeptidase (EC 3.4.13.18), encoded by (1423733_._4_._peg_._1980 or 1423733_._4_._peg_._2044) or 1423733_._4_._peg_._644.
- H2O + Gly-Phe <=> Glycine + L-Phenylalanine in the cytosol. Gly-Phe aminopeptidase (EC 3.4.11.2), encoded by (1423733_._4_._peg_._1980 or 1423733_._4_._peg_._2044) or 1423733_._4_._peg_._644.
- H2O + L-alanylglycine <=> Glycine + L-Alanine in the cytosol. aminopeptidase (EC 3.4.13.18), encoded by (1423733_._4_._peg_._1980 or 1423733_._4_._peg_._2044) or 1423733_._4_._peg_._644.
- H2O + Gly-Tyr <=> Glycine + L-Tyrosine in the cytosol. Gly-Try aminopeptidase (EC 3.4.11.2), encoded by (1423733_._4_._peg_._1980 or 1423733_._4_._peg_._2044) or 1423733_._4_._peg_._644.
- H2O + Gly-Gln <=> Glycine + L-Glutamine in the cytosol. aminopeptidase (EC 3.4.13.18), encoded by (1423733_._4_._peg_._1980 or 1423733_._4_._peg_._2044) or 1423733_._4_._peg_._644.
- H2O + Gly-Cys <=> Glycine + L-Cysteine in the cytosol. Gly-Cys aminopeptidase (EC 3.4.11.2), encoded by (1423733_._4_._peg_._1980 or 1423733_._4_._peg_._2044) or 1423733_._4_._peg_._644.
- H2O + gly-glu-L <=> L-Glutamate + Glycine in the cytosol. methionyl aminopeptidase, encoded by (1423733_._4_._peg_._1980 or 1423733_._4_._peg_._2044) or 1423733_._4_._peg_._644.
- ATP + L-Glutamate + 10-Formyltetrahydrofolate => ADP + Phosphate + H+ + 10-Formyl-THF-L-glutamate in the cytosol. 10-Formyltetrahydrofolate:L-glutamate ligase (ADP-forming) (EC 6.3.2.12, 6.3.2.17), encoded by (1423733_._4_._peg_._2985 or 1423733_._4_._peg_._737) and (1423733_._4_._peg_._2985 or 1423733_._4_._peg_._737).
- H2O + ala-L-glu-L <=> L-Glutamate + L-Alanine in the cytosol. methionyl aminopeptidase, encoded by (1423733_._4_._peg_._1980 or 1423733_._4_._peg_._2044) or 1423733_._4_._peg_._644.
- 2-Oxoglutarate + 4-Hydroxy-L-glutamate <=> L-Glutamate + 4-Hydroxy-2-oxoglutarate in the cytosol. 4-Hydroxy-L-glutamate:2-oxoglutarate aminotransferase (EC 2.6.1.23), encoded by 1423733_._4_._peg_._1047 or 1423733_._4_._peg_._1144 or 1423733_._4_._peg_._1991 or 1423733_._4_._peg_._2021 or 1423733_._4_._peg_._2036 or 1423733_._4_._peg_._3006 or 1423733_._4_._peg_._3173 or 1423733_._4_._peg_._543 or 1423733_._4_._peg_._585.
- ATP + L-Glutamate + H+ <=> ADP + L-Glutamyl 1-phosphate in the cytosol. ATP:L-glutamate 1-phosphotransferase (EC 2.7.2.13), encoded by 1423733_._4_._peg_._2376.
- 41.2914 ATP + 0.00793966 NAD + 0.00793966 NADP + 0.00793966 CoA + 0.00793966 FAD + 0.00793966 Pyridoxal phosphate + 0.00793966 S-Adenosyl-L-methionine + 0.261005 L-Glutamate + 0.00793966 Heme + 0.00793966 Mn2+ + 0.409331 Glycine + 0.00793966 Zn2+ + 0.267561 L-Alanine + 0.0424026 GTP + 0.323695 L-Lysine + 0.148326 L-Aspartate + 0.00793966 GSH + 0.00793966 Sulfate + 0.193398 L-Arginine + 0.0261242 CTP + 0.261005 L-Glutamine + 0.216753 L-Serine + 0.00793966 TPP + 0.00793966 Cu2+ + 0.113498 L-Methionine + 0.0282247 UTP + 0.00793966 Ca2+ + 0.0544956 L-Tryptophan + 0.176189 L-Phenylalanine + 41.257 H+ + 0.11104 L-Tyrosine + 0.056954 L-Cysteine + 0.00793966 Tetrahydrofolate + 0.00793966 Cl- + 0.34746 L-Leucine + 0.0144853 dATP + 0.00793966 Putrescine + 0.0819482 L-Histidine + 0.161028 L-Proline + 0.148326 L-Asparagine + 0.00793966 Co2+ + 0.307716 L-Valine + 0.186842 L-Threonine + 0.00793966 Calomide + 0.00793966 10-Formyltetrahydrofolate + 0.00793966 K+ + 0.00793966 Riboflavin + 0.0123891 dGTP + 0.00793966 Mg + 0.00793966 Spermidine + 0.270429 L-Isoleucine + 0.00793966 5-Methyltetrahydrofolate + 0.0123891 dCTP + 0.0144853 TTP + 0.00793966 Siroheme + 0.00180606 Bactoprenyl diphosphate + 0.00793966 Fe2+ + 0.00793966 fe3 + 0.00180606 tcam + 0.00793966 ACP + 0.00793966 2-Demethylmenaquinone 8 + 0.00793966 Menaquinone 8 + 0.00858713 phosphatidylethanolamine dioctadecanoyl + 0.00858713 Phosphatidylglycerol dioctadecanoyl + 0.00793966 Ubiquinone-8 + 0.00180606 Peptidoglycan polymer (n subunits) + 0.00180606 glycerol teichoic acid (n=45), linked, unsubstituted + 0.00180606 glycerol teichoic acid (n=45), linked, D-ala substituted + 0.00180606 glycerol teichoic acid (n=45), linked, glucose substituted + 0.00858713 Diisoheptadecanoylphosphatidylethanolamine + 0.00858713 Dianteisoheptadecanoylphosphatidylethanolamine + 0.00858713 Diisoheptadecanoylphosphatidylglycerol + 0.00858713 Dianteisoheptadecanoylphosphatidylglycerol + 0.00180606 Stearoyllipoteichoic acid (n=24), linked, unsubstituted + 0.00180606 Isoheptadecanoyllipoteichoic acid (n=24), linked, unsubstituted + 0.00180606 Anteisoheptadecanoyllipoteichoic acid (n=24), linked, unsubstituted + 0.00180606 Stearoyllipoteichoic acid (n=24), linked, glucose substituted + 0.00180606 Isoheptadecanoyllipoteichoic acid (n=24), linked, glucose substituted + 0.00180606 Anteisoheptadecanoyllipoteichoic acid (n=24), linked, glucose substituted + 0.00180606 Stearoyllipoteichoic acid (n=24), linked, N-acetyl-D-glucosamine + 0.00180606 Isoheptadecanoyllipoteichoic acid (n=24), linked, N-acetyl-D-glucosamine + 0.00180606 Anteisoheptadecanoyllipoteichoic acid (n=24), linked, N-acetyl-D-glucosamine + 0.00180606 Stearoyllipoteichoic acid (n=24), linked, D-alanine substituted + 0.00180606 Isoheptadecanoyllipoteichoic acid (n=24), linked, D-alanine substituted + 0.00180606 Anteisoheptadecanoyllipoteichoic acid (n=24), linked, D-alanine substituted + 0.00858713 Stearoylcardiolipin (B. subtilis) + 0.00858713 Isoheptadecanoylcardiolipin (B. subtilis) + 0.00858713 Anteisoheptadecanoylcardiolipin (B. subtilis) + Protein biosynthesis + DNA replication + RNA transcription => 45.354 H2O + 41.257 ADP + 41.2491 Phosphate + 0.184895 PPi + 0.00793966 Dimethylbenzimidazole + 0.00793966 Cobinamide + Biomass + 0.00793966 apo-ACP + 0.00722423 Peptidoglycan polymer (n-1 subunits) in the cytosol. GramPositiveBiomass auto biomass, no gene assigned.
- Prenol-45n teichoic acid-glucose substituted + Peptidoglycan polymer (n-1 subunits) <=> H+ + Undecaprenylphosphate + glycerol teichoic acid (n=45), linked, glucose substituted in the cytosol. Teichoic acid (glucose substituted) export (EC 3.6.3.40), encoded by 1423733_._4_._peg_._1155 and 1423733_._4_._peg_._1356.
- Prenol-45n teichoic acid + Peptidoglycan polymer (n-1 subunits) <=> H+ + Undecaprenylphosphate + glycerol teichoic acid (n=45), linked, unsubstituted in the cytosol. Teichoic acid (unsubstituted) export (EC 3.6.3.40), encoded by 1423733_._4_._peg_._1155 and 1423733_._4_._peg_._1356.
- Prenol-45n teichoic acid-alanine substituted + Peptidoglycan polymer (n-1 subunits) <=> H+ + Undecaprenylphosphate + glycerol teichoic acid (n=45), linked, D-ala substituted in the cytosol. Teichoic acid (D-alanine substituted) export (EC 3.6.3.40), encoded by 1423733_._4_._peg_._1155 and 1423733_._4_._peg_._1356.
- Undecaprenyl-diphospho-N-acetylmuramoyl--N-acetylglucosamine-L-ala-D-glu-meso-2-6-diaminopimeloyl-D-ala-D-ala + Peptidoglycan polymer (n-1 subunits) <=> Bactoprenyl diphosphate + Peptidoglycan polymer (n subunits) in the cytosol. Peptidoglycan subunit synthesis, encoded by 1423733_._4_._peg_._1875 or 1423733_._4_._peg_._581.
- H2O + ala-L-Thr-L <=> L-Alanine + L-Threonine in the cytosol. methionyl aminopeptidase, encoded by (1423733_._4_._peg_._1980 or 1423733_._4_._peg_._2044) or 1423733_._4_._peg_._644.
- H2O + Ala-Gln <=> L-Alanine + L-Glutamine in the cytosol. aminopeptidase (EC 3.4.13.18), encoded by (1423733_._4_._peg_._1980 or 1423733_._4_._peg_._2044) or 1423733_._4_._peg_._644.
- H2O + ala-L-asp-L <=> L-Alanine + L-Aspartate in the cytosol. aminopeptidase (EC 3.4.13.18), encoded by (1423733_._4_._peg_._1980 or 1423733_._4_._peg_._2044) or 1423733_._4_._peg_._644.
- H2O + Ala-His <=> L-Alanine + L-Histidine in the cytosol. aminopeptidase (EC 3.4.13.18), encoded by (1423733_._4_._peg_._1980 or 1423733_._4_._peg_._2044) or 1423733_._4_._peg_._644.
- H2O + H+ + met-L-ala-L <=> L-Alanine + L-Methionine in the cytosol. methionyl aminopeptidase, encoded by (1423733_._4_._peg_._1980 or 1423733_._4_._peg_._2044) or 1423733_._4_._peg_._644.
- H2O + Gly-Met <=> Glycine + L-Methionine in the cytosol. aminopeptidase (EC 3.4.13.18), encoded by (1423733_._4_._peg_._1980 or 1423733_._4_._peg_._2044) or 1423733_._4_._peg_._644.
- H2O + Gly-Leu <=> Glycine + L-Leucine in the cytosol. Gly-Leu aminopeptidase (EC 3.4.11.2), encoded by (1423733_._4_._peg_._1980 or 1423733_._4_._peg_._2044) or 1423733_._4_._peg_._644.
- H2O + Glycodeoxycholate <=> Glycine + Deoxycholate in the cytosol. Glycodeoxycholate amidohydrolase (EC 3.5.1.24), encoded by 1423733_._4_._peg_._1349.
- H2O + gly-asn-L <=> Glycine + L-Asparagine in the cytosol. methionyl aminopeptidase, encoded by (1423733_._4_._peg_._1980 or 1423733_._4_._peg_._2044) or 1423733_._4_._peg_._644.
- H2O + Taurodeoxycholate <=> Taurine + Deoxycholate in the cytosol. Taurodeoxycholate amidohydrolase (EC 3.5.1.24), encoded by 1423733_._4_._peg_._1349.
- H2O + 2 NAD + L-Histidinol <=> 2 NADH + 3 H+ + L-Histidine in the cytosol. L-Histidinol:NAD+ oxidoreductase (EC 1.1.1.23), encoded by 1423733_._4_._peg_._2846.
- ATP + L-Tyrosine + L-Cysteine + 1-deoxy-D-xylulose5-phosphate => H2O + CO2 + PPi + AMP + L-Alanine + 2 H+ + 4-Methyl-5--2-phosphoethyl-thiazole + 4-Hydroxy-benzylalcohol in the cytosol. thiazole phosphate synthesis, encoded by 1423733_._4_._peg_._2251 and 1423733_._4_._peg_._3284.
- Succinate + H+ + Cystathionine <=> L-Cysteine + O-Succinyl-L-homoserine in the cytosol. O-Succinyl-L-homoserine succinate-lyase (adding cysteine) (EC 2.5.1.48), encoded by 1423733_._4_._peg_._3049.
- H2O + O-Acylcarnitine <=> Carboxylic acid + H+ + Carnitine in the cytosol. O-Acylcarnitine acylhydrolase (EC 3.1.1.28), encoded by 1423733_._4_._peg_._1946.
- ATP + CoA + fa6 => PPi + AMP + fa6coa in the cytosol. FACOAL160(ISO) (EC 6.2.1.3), encoded by 1423733_._4_._peg_._217.
- CoA + 2 H+ + 14-methyl-pentadecanoyl-ACP <=> fa6coa + ACP in the cytosol. 14-methyl-pentadecanoyl-ACP:[acyl-carrier-protein] transferase (EC 2.3.1.0), encoded by 1423733_._4_._peg_._655.
- CoA + Myristoyl-ACP <=> Myristoyl-CoA + ACP in the cytosol. [Acyl-carrier-protein] acetyltransferase, encoded by 1423733_._4_._peg_._655.
- CoA + H+ + Octodecanoyl-ACP <=> strcoa + ACP in the cytosol. stearyl-ACP:[acyl-carrier-protein] transferase (EC 2.3.1.3), encoded by 1423733_._4_._peg_._655.
- CoA + 2 H+ + 13-methyl-tetra-decanoyl-ACP <=> fa3coa + ACP in the cytosol. 13-methyl-tetra-decanoyl-ACP:[acyl-carrier-protein] transferase (EC 2.3.1.0), encoded by 1423733_._4_._peg_._655.
- 2-Methylbutyryl-CoA + ACP <=> CoA + H+ + 2-methylbutyryl-ACP in the cytosol. 2-methylbutanoyl-CoA:[acyl-carrier-protein] transferase (EC 2.3.1.0), encoded by 1423733_._4_._peg_._655.
- Malonyl-acyl-carrierprotein- + 2-methylbutyryl-ACP => CO2 + ACP + 4-methyl-3-oxo-hexanoyl-ACP in the cytosol. 4-methyl-3-oxo-hexanoyl-ACP:malonyl-[acyl-carrier-protein] C-acyltransferase (decarboxylating) (EC 2.3.1.0), encoded by 1423733_._4_._peg_._653 and 1423733_._4_._peg_._658.
- Isobutyryl-CoA + ACP <=> CoA + H+ + isobutyryl-ACP in the cytosol. 2-methylpropionyl-CoA:[acyl-carrier-protein] transferase (EC 2.3.1.0), encoded by 1423733_._4_._peg_._655.
- Malonyl-acyl-carrierprotein- + isobutyryl-ACP => CO2 + ACP + 4-methyl-3-oxo-pentanoyl-ACP in the cytosol. 2-methylpropionyl-ACP:malonyl-[acyl-carrier-protein] C-acyltransferase (decarboxylating) (EC 2.3.1.0), encoded by 1423733_._4_._peg_._653 and 1423733_._4_._peg_._658.
- CoA + 2 H+ + 14-methyl-hexa-decanoyl-ACP <=> fa12coa + ACP in the cytosol. 14-methyl-hexa-decanoyl-ACP:[acyl-carrier-protein] transferase (EC 2.3.1.0), encoded by 1423733_._4_._peg_._655.
- fa12coa + 1-anteisoheptadecanoyl-sn-glycerol 3-phosphate => CoA + H+ + 1,2-dianteisoheptadecanoyl-sn-glycerol 3-phosphate in the cytosol. anteisoheptadecanoyl-1-acylglycerol-3-phosphate O-acyltransferase (EC 2.3.1.51), no gene assigned.
- ATP + 1,2-Dianteisoheptadecanoyl-sn-glycerol <=> ADP + 1,2-dianteisoheptadecanoyl-sn-glycerol 3-phosphate in the cytosol. anteisoheptadecanoyl-Diacylglycerol kinase (EC 2.7.1.107), encoded by 1423733_._4_._peg_._1365.
- CTP + 1,2-dianteisoheptadecanoyl-sn-glycerol 3-phosphate <=> PPi + H+ + CDP-1,2-dianteisoheptadecanoylglycerol in the cytosol. anteisoheptadecanoyl-phosphatidate cytidylyltransferase (EC 2.7.7.41), encoded by 1423733_._4_._peg_._1308.
- Glycerol-3-phosphate + CDP-1,2-dianteisoheptadecanoylglycerol <=> CMP + Dianteisoheptadecanoylphosphatidylglycerophosphate in the cytosol. anteisoheptadecanoyl-CDPdiacylglycerol:sn-glycerol-3-phosphate 3-phosphatidyltransferase (EC 2.7.8.5), encoded by 1423733_._4_._peg_._751.
- H2O + Dianteisoheptadecanoylphosphatidylglycerophosphate => Phosphate + H+ + Dianteisoheptadecanoylphosphatidylglycerol in the cytosol. anteisoheptadecanoyl-Phosphatidylglycerophosphate phosphohydrolase (EC 3.1.3.27), no gene assigned.
- 2 Dianteisoheptadecanoylphosphatidylglycerol => Glycerol + Anteisoheptadecanoylcardiolipin (B. subtilis) in the cytosol. anteisoheptadecanoyl-cardiolipin synthase, no gene assigned.
- H2O + Glycerophosphoglycerol <=> H+ + Glycerol-3-phosphate + Glycerol in the cytosol. Glycerophosphodiester phosphodiesterase (Glycerophosphoglycerol) (EC 3.1.4.46), encoded by 1423733_._4_._peg_._1573 or 1423733_._4_._peg_._1742 or 1423733_._4_._peg_._3355.
- Glycerol-3-phosphate + CDP-1,2-diisopentadecanoylglycerol <=> CMP + Diisopentadecanoylphosphatidylglycerophosphate in the cytosol. isopentadecanoyl-CDPdiacylglycerol:sn-glycerol-3-phosphate 3-phosphatidyltransferase (EC 2.7.8.5), encoded by 1423733_._4_._peg_._751.
- Glycerol-3-phosphate + CDP-1,2-dianteisopentadecanoylglycerol <=> CMP + Dianteisopentadecanoylphosphatidylglycerophosphate in the cytosol. anteisopentadecanoyl-CDPdiacylglycerol:sn-glycerol-3-phosphate 3-phosphatidyltransferase (EC 2.7.8.5), encoded by 1423733_._4_._peg_._751.
- Glycerol-3-phosphate + CDP-1,2-dihexadecanoylglycerol <=> CMP + Phosphatidylglycerophosphate dihexadecanoyl in the cytosol. Phosphatidylglycerol synthase (n-C16:0) (EC 2.7.8.5), encoded by 1423733_._4_._peg_._751.
- Glycerol-3-phosphate + CDP-1,2-dioctadec-11-enoylglycerol <=> CMP + Phosphatidylglycerophosphate dioctadec-11-enoyl in the cytosol. Phosphatidylglycerol synthase (n-C18:1) (EC 2.7.8.5), encoded by 1423733_._4_._peg_._751.
- Glycerol-3-phosphate + CDP-1,2-diisohexadecanoylglycerol <=> CMP + Diisohexadecanoylphosphatidylglycerophosphate in the cytosol. isohexadecanoyl-CDPdiacylglycerol:sn-glycerol-3-phosphate 3-phosphatidyltransferase (EC 2.7.8.5), encoded by 1423733_._4_._peg_._751.
- Glycerol-3-phosphate + CDP-1,2-dioctadecanoylglycerol <=> CMP + Phosphatidylglycerophosphate dioctadecanoyl in the cytosol. Phosphatidylglycerol synthase (n-C18:0) (EC 2.7.8.5), encoded by 1423733_._4_._peg_._751.
- Glycerol-3-phosphate + CDP-1,2-ditetradec-7-enoylglycerol <=> CMP + Phosphatidylglycerophosphate ditetradec-7-enoyl in the cytosol. Phosphatidylglycerol synthase (n-C14:1) (EC 2.7.8.5), encoded by 1423733_._4_._peg_._751.
- Glycerol-3-phosphate + CDP-1,2-ditetradecanoylglycerol <=> CMP + Phosphatidylglycerophosphate ditetradecanoyl in the cytosol. Phosphatidylglycerol synthase (n-C14:0) (EC 2.7.8.5), encoded by 1423733_._4_._peg_._751.
- Glycerol-3-phosphate + CDP-1,2-diisoheptadecanoylglycerol <=> CMP + Diisoheptadecanoylphosphatidylglycerophosphate in the cytosol. isoheptadecanoyl-CDPdiacylglycerol:sn-glycerol-3-phosphate 3-phosphatidyltransferase (EC 2.7.8.5), encoded by 1423733_._4_._peg_._751.
- H2O + Diisoheptadecanoylphosphatidylglycerophosphate => Phosphate + H+ + Diisoheptadecanoylphosphatidylglycerol in the cytosol. isoheptadecanoyl-Phosphatidylglycerophosphate phosphohydrolase (EC 3.1.3.27), no gene assigned.
- 2 Diisoheptadecanoylphosphatidylglycerol => Glycerol + Isoheptadecanoylcardiolipin (B. subtilis) in the cytosol. isoheptadecanoyl-cardiolipin synthase, no gene assigned.
- Glycerol-3-phosphate + CDP-1,2-diisotetradecanoylglycerol <=> CMP + Diisotetradecanoylphosphatidylglycerophosphate in the cytosol. isotetradecanoyl-CDPdiacylglycerol:sn-glycerol-3-phosphate 3-phosphatidyltransferase (EC 2.7.8.5), encoded by 1423733_._4_._peg_._751.
- Glycerol-3-phosphate + CDP-1,2-didodecanoylglycerol <=> CMP + Phosphatidylglycerophosphate didodecanoyl in the cytosol. Phosphatidylglycerol synthase (n-C12:0) (EC 2.7.8.5), encoded by 1423733_._4_._peg_._751.
- Glycerol-3-phosphate + CDP-1,2-dihexadec-9-enoylglycerol <=> CMP + Phosphatidylglycerophosphate dihexadec-9-enoyl in the cytosol. Phosphatidylglycerol synthase (n-C16:1) (EC 2.7.8.5), encoded by 1423733_._4_._peg_._751.
- 2 H+ + Glycerol-3-phosphate + ocdca => H2O + 2-octadecanoyl-sn-glycerol 3-phosphate in the cytosol. Lysophospholipase L2 (2-acylglycerophosphotidate, n-C18:0) (EC 3.1.1.5), no gene assigned.
- H+ + ocdca + 2-octadecanoyl-sn-glycerol 3-phosphate => H2O + 1,2-dioctadecanoyl-sn-glycerol 3-phosphate in the cytosol. Phospholipase A1 (phosphatidate, n-C18:0) (periplasm) (EC 3.1.1.32), no gene assigned.
- CTP + 1,2-dioctadecanoyl-sn-glycerol 3-phosphate <=> PPi + H+ + CDP-1,2-dioctadecanoylglycerol in the cytosol. CDP-diacylglycerol synthetase (n-C18:0) (EC 2.7.7.41), encoded by 1423733_._4_._peg_._1308.
- ATP + 1,2-Diacyl-sn-glycerol dioctadecanoyl <=> ADP + 1,2-dioctadecanoyl-sn-glycerol 3-phosphate in the cytosol. diacylglycerol kinase (n-C18:0) (EC 2.7.1.107), encoded by 1423733_._4_._peg_._1365.
- Glycerol-3-phosphate + fa12coa => CoA + 1-anteisoheptadecanoyl-sn-glycerol 3-phosphate in the cytosol. anteisoheptadecanoyl-glycerol-3-phosphate O-acyltransferase (EC 2.3.1.15), no gene assigned.
- Glycerol-3-phosphate + fa11coa => CoA + 1-isoheptadecanoyl-sn-glycerol 3-phosphate in the cytosol. isoheptadecanoyl-glycerol-3-phosphate O-acyltransferase (EC 2.3.1.15), no gene assigned.
- fa11coa + 1-isoheptadecanoyl-sn-glycerol 3-phosphate => CoA + H+ + 1,2-diisoheptadecanoyl-sn-glycerol 3-phosphate in the cytosol. isoheptadecanoyl-1-acylglycerol-3-phosphate O-acyltransferase (EC 2.3.1.51), no gene assigned.
- ATP + 1,2-Diisoheptadecanoyl-sn-glycerol <=> ADP + 1,2-diisoheptadecanoyl-sn-glycerol 3-phosphate in the cytosol. isoheptadecanoyl-Diacylglycerol kinase (EC 2.7.1.107), encoded by 1423733_._4_._peg_._1365.
- CTP + 1,2-diisoheptadecanoyl-sn-glycerol 3-phosphate <=> PPi + H+ + CDP-1,2-diisoheptadecanoylglycerol in the cytosol. isoheptadecanoyl-phosphatidate cytidylyltransferase (EC 2.7.7.41), encoded by 1423733_._4_._peg_._1308.
- L-Serine + CDP-1,2-diisoheptadecanoylglycerol => CMP + 2 H+ + Diisoheptadecanoylphosphatidylserine in the cytosol. isoheptadecanoyl-CDPdiacylglycerol-serine O-phosphatidyltransferase (EC 2.7.8.8), no gene assigned.
- 2 H+ + Diisoheptadecanoylphosphatidylserine => CO2 + Diisoheptadecanoylphosphatidylethanolamine in the cytosol. isoheptadecanoyl-phosphatidylserine decarboxylase (EC 4.1.1.65), no gene assigned.
- L-Serine + CDP-1,2-dianteisoheptadecanoylglycerol => CMP + 2 H+ + Dianteisoheptadecanoylphosphatidylserine in the cytosol. anteisoheptadecanoyl-CDPdiacylglycerol-serine O-phosphatidyltransferase (EC 2.7.8.8), no gene assigned.
- 2 H+ + Dianteisoheptadecanoylphosphatidylserine => CO2 + Dianteisoheptadecanoylphosphatidylethanolamine in the cytosol. anteisoheptadecanoyl-phosphatidylserine decarboxylase (EC 4.1.1.65), no gene assigned.
- CoA + 2 H+ + 12-methyl-tetra-decanoyl-ACP <=> fa4coa + ACP in the cytosol. 12-methyl-tetra-decanoyl-ACP:[acyl-carrier-protein] transferase (EC 2.3.1.0), encoded by 1423733_._4_._peg_._655.
- CoA + 2 H+ + 12-methyl-tridecanoyl-ACP <=> fa1coa + ACP in the cytosol. 12-methyl-tridecanoyl-ACP:[acyl-carrier-protein] transferase (EC 2.3.1.0), encoded by 1423733_._4_._peg_._655.
- CoA + 2 H+ + 15-methyl-hexa-decanoyl-ACP <=> fa11coa + ACP in the cytosol. 15-methyl-hexa-decanoyl-ACP:[acyl-carrier-protein] transferase (EC 2.3.1.0), encoded by 1423733_._4_._peg_._655.
- Isovaleryl-CoA + ACP <=> CoA + H+ + isovaleryl-ACP in the cytosol. 3-methylbutanoyl-CoA:[acyl-carrier-protein] transferase (EC 2.3.1.0), encoded by 1423733_._4_._peg_._655.
- Malonyl-acyl-carrierprotein- + isovaleryl-ACP => CO2 + ACP + 5-methyl-3-oxo-hexanoyl-ACP in the cytosol. 3-methylbutanoyl-ACP:malonyl-[acyl-carrier-protein] C-acyltransferase (decarboxylating) (EC 2.3.1.0), encoded by 1423733_._4_._peg_._653 and 1423733_._4_._peg_._658.
- NADPH + H+ + 5-methyl-3-oxo-hexanoyl-ACP => NADP + 5-methyl-3-hydroxy-hexanoyl-ACP in the cytosol. 5-methyl-3-oxo-hexanoyl-ACP:NADP+ oxidoreductase (EC 1.1.1.0), no gene assigned.
- 5-methyl-3-hydroxy-hexanoyl-ACP => H2O + 5-methyl-trans-hex-2-enoyl-ACP in the cytosol. 5-methyl-3-hydroxy-hexanoyl-ACP hydro-lyase (EC 4.2.1.0), no gene assigned.
- NADH + H+ + 5-methyl-trans-hex-2-enoyl-ACP => NAD + 5-methyl-hexanoyl-ACP in the cytosol. 5-methyl-trans-hex-2-enoyl-ACP:NAD+ oxidoreductase (A-specific) (EC 1.3.1.0), encoded by 1423733_._4_._peg_._1469.
- Malonyl-acyl-carrierprotein- + 5-methyl-hexanoyl-ACP => CO2 + ACP + 7-methyl-3-oxo-octanoyl-ACP in the cytosol. 5-methyl-hexanoyl-ACP:malonyl-[acyl-carrier-protein] C-acyltransferase (decarboxylating) (EC 2.3.1.0), encoded by 1423733_._4_._peg_._653 and 1423733_._4_._peg_._658.
- NADPH + H+ + 7-methyl-3-oxo-octanoyl-ACP => NADP + 7-methyl-3-hydroxy-octanoyl-ACP in the cytosol. 7-methyl-3-oxo-octanoyl-ACP:NADP+ oxidoreductase (EC 1.1.1.0), no gene assigned.
- 7-methyl-3-hydroxy-octanoyl-ACP => H2O + 7-methyl-trans-oct-2-enoyl-ACP in the cytosol. 7-methyl-3-hydroxy-octanoyl-ACP hydro-lyase (EC 4.2.1.0), no gene assigned.
- NADH + H+ + 7-methyl-trans-oct-2-enoyl-ACP => NAD + 7-methyl-octanoyl-ACP in the cytosol. 7-methyl-trans-oct-2-enoyl-ACP:NAD+ oxidoreductase (A-specific) (EC 1.3.1.0), encoded by 1423733_._4_._peg_._1469.
- Malonyl-acyl-carrierprotein- + 7-methyl-octanoyl-ACP => CO2 + ACP + 9-methyl-3-oxo-decanoyl-ACP in the cytosol. 7-methyl-octanoyl-ACP:malonyl-[acyl-carrier-protein] C-acyltransferase (decarboxylating) (EC 2.3.1.0), encoded by 1423733_._4_._peg_._653 and 1423733_._4_._peg_._658.
- NADPH + H+ + 9-methyl-3-oxo-decanoyl-ACP => NADP + 9-methyl-3-hydroxy-decanoyl-ACP in the cytosol. 9-methyl-3-oxo-decanoyl-ACP:NADP+ oxidoreductase (EC 1.1.1.0), no gene assigned.
- 9-methyl-3-hydroxy-decanoyl-ACP => H2O + 9-methyl-trans-dec-2-enoyl-ACP in the cytosol. 9-methyl-3-hydroxy-decanoyl-ACP hydro-lyase (EC 4.2.1.0), no gene assigned.
- NADH + H+ + 9-methyl-trans-dec-2-enoyl-ACP => NAD + 9-methyl-decanoyl-ACP in the cytosol. 9-methyl-trans-dec-2-enoyl-ACP:NAD+ oxidoreductase (A-specific) (EC 1.3.1.0), encoded by 1423733_._4_._peg_._1469.
- Malonyl-acyl-carrierprotein- + 9-methyl-decanoyl-ACP => CO2 + ACP + 11-methyl-3-oxo-dodecanoyl-ACP in the cytosol. 9-methyl-decanoyl-ACP:malonyl-[acyl-carrier-protein] C-acyltransferase (decarboxylating) (EC 2.3.1.0), encoded by 1423733_._4_._peg_._653 and 1423733_._4_._peg_._658.
- NADPH + H+ + 11-methyl-3-oxo-dodecanoyl-ACP => NADP + 11-methyl-3-hydroxy-dodecanoyl-ACP in the cytosol. 11-methyl-3-oxo-dodecanoyl-ACP:NADP+ oxidoreductase (EC 1.1.1.0), no gene assigned.
- 11-methyl-3-hydroxy-dodecanoyl-ACP => H2O + 11-methyl-trans-dodec-2-enoyl-ACP in the cytosol. 11-methyl-3-hydroxy-dodecanoyl-ACP hydro-lyase (EC 4.2.1.0), no gene assigned.
- NADH + H+ + 11-methyl-trans-dodec-2-enoyl-ACP => NAD + 11-methyl-dodecanoyl-ACP in the cytosol. 11-methyl-trans-dodec-2-enoyl-ACP:NAD+ oxidoreductase (A-specific) (EC 1.3.1.0), encoded by 1423733_._4_._peg_._1469.
- Malonyl-acyl-carrierprotein- + 11-methyl-dodecanoyl-ACP => CO2 + ACP + 13-methyl-3-oxo-tetra-decanoyl-ACP in the cytosol. 11-methyl-dodecanoyl-ACP:malonyl-[acyl-carrier-protein] C-acyltransferase (decarboxylating) (EC 2.3.1.0), encoded by 1423733_._4_._peg_._653 and 1423733_._4_._peg_._658.
- NADPH + H+ + 13-methyl-3-oxo-tetra-decanoyl-ACP => NADP + 13-methyl-3-hydroxy-tetra-decanoyl-ACP in the cytosol. 13-methyl-3-oxo-tetra-decanoyl-ACP:NADP+ oxidoreductase (EC 1.1.1.0), no gene assigned.
- 13-methyl-3-hydroxy-tetra-decanoyl-ACP => H2O + 13-methyl-trans-tetra-dec-2-enoyl-ACP in the cytosol. 13-methyl-3-hydroxy-tetra-decanoyl-ACP hydro-lyase (EC 4.2.1.0), no gene assigned.
- NADH + H+ + 13-methyl-trans-tetra-dec-2-enoyl-ACP => NAD + 13-methyl-tetra-decanoyl-ACP in the cytosol. 13-methyl-trans-tetra-dec-2-enoyl-ACP:NAD+ oxidoreductase (A-specific) (EC 1.3.1.0), encoded by 1423733_._4_._peg_._1469.
- Malonyl-acyl-carrierprotein- + 13-methyl-tetra-decanoyl-ACP => CO2 + ACP + 15-methyl-3-oxo-hexa-decanoyl-ACP in the cytosol. 13-methyl-tetra-decanoyl-ACP:malonyl-[acyl-carrier-protein] C-acyltransferase (decarboxylating) (EC 2.3.1.0), encoded by 1423733_._4_._peg_._653 and 1423733_._4_._peg_._658.
- NADPH + H+ + 15-methyl-3-oxo-hexa-decanoyl-ACP => NADP + 15-methyl-3-hydroxy-hexa-decanoyl-ACP in the cytosol. 15-methyl-3-oxo-hexa-decanoyl-ACP:NADP+ oxidoreductase (EC 1.1.1.0), no gene assigned.
- 15-methyl-3-hydroxy-hexa-decanoyl-ACP => H2O + 15-methyl-trans-hexa-dec-2-enoyl-ACP in the cytosol. 15-methyl-3-hydroxy-hexa-decanoyl-ACP hydro-lyase (EC 4.2.1.0), no gene assigned.
- NADH + H+ + 15-methyl-trans-hexa-dec-2-enoyl-ACP => NAD + 15-methyl-hexa-decanoyl-ACP in the cytosol. 15-methyl-trans-hexa-dec-2-enoyl-ACP:NAD+ oxidoreductase (A-specific) (EC 1.3.1.0), encoded by 1423733_._4_._peg_._1469.
- NADPH + H+ + 4-methyl-3-oxo-hexanoyl-ACP => NADP + 4-methyl-3-hydroxy-hexanoyl-ACP in the cytosol. 4-methyl-3-oxo-hexanoyl-ACP:NADP+ oxidoreductase (EC 1.1.1.0), no gene assigned.
- 4-methyl-3-hydroxy-hexanoyl-ACP => H2O + 4-methyl-trans-hex-2-enoyl-ACP in the cytosol. 4-methyl-3-hydroxy-hexanoyl-ACP hydro-lyase (EC 4.2.1.0), no gene assigned.
- NADH + H+ + 4-methyl-trans-hex-2-enoyl-ACP => NAD + 4-methyl-hexanoyl-ACP in the cytosol. 4-methyl-trans-hex-2-enoyl-ACP:NAD+ oxidoreductase (A-specific) (EC 1.3.1.0), encoded by 1423733_._4_._peg_._1469.
- Malonyl-acyl-carrierprotein- + 4-methyl-hexanoyl-ACP => CO2 + ACP + 6-methyl-3-oxo-octanoyl-ACP in the cytosol. 4-methyl-hexanoyl-ACP:malonyl-[acyl-carrier-protein] C-acyltransferase (decarboxylating) (EC 2.3.1.0), encoded by 1423733_._4_._peg_._653 and 1423733_._4_._peg_._658.
- NADPH + H+ + 6-methyl-3-oxo-octanoyl-ACP => NADP + 6-methyl-3-hydroxy-octanoyl-ACP in the cytosol. 6-methyl-3-oxo-octanoyl-ACP:NADP+ oxidoreductase (EC 1.1.1.0), no gene assigned.
- 6-methyl-3-hydroxy-octanoyl-ACP => H2O + 6-methyl-trans-oct-2-enoyl-ACP in the cytosol. 6-methyl-3-hydroxy-octanoyl-ACP hydro-lyase (EC 4.2.1.0), no gene assigned.
- NADH + H+ + 6-methyl-trans-oct-2-enoyl-ACP => NAD + 6-methyl-octanoyl-ACP in the cytosol. 6-methyl-trans-oct-2-enoyl-ACP:NAD+ oxidoreductase (A-specific) (EC 1.3.1.0), encoded by 1423733_._4_._peg_._1469.
- Malonyl-acyl-carrierprotein- + 6-methyl-octanoyl-ACP => CO2 + ACP + 8-methyl-3-oxo-decanoyl-ACP in the cytosol. 6-methyl-octanoyl-ACP:malonyl-[acyl-carrier-protein] C-acyltransferase (decarboxylating) (EC 2.3.1.0), encoded by 1423733_._4_._peg_._653 and 1423733_._4_._peg_._658.
- NADPH + H+ + 8-methyl-3-oxo-decanoyl-ACP => NADP + 8-methyl-3-hydroxy-decanoyl-ACP in the cytosol. 8-methyl-3-oxo-decanoyl-ACP:NADP+ oxidoreductase (EC 1.1.1.0), no gene assigned.
- 8-methyl-3-hydroxy-decanoyl-ACP => H2O + 8-methyl-trans-dec-2-enoyl-ACP in the cytosol. 8-methyl-3-hydroxy-decanoyl-ACP hydro-lyase (EC 4.2.1.0), no gene assigned.
- NADH + H+ + 8-methyl-trans-dec-2-enoyl-ACP => NAD + 8-methyl-decanoyl-ACP in the cytosol. 8-methyl-trans-dec-2-enoyl-ACP:NAD+ oxidoreductase (A-specific) (EC 1.3.1.0), encoded by 1423733_._4_._peg_._1469.
- Malonyl-acyl-carrierprotein- + 8-methyl-decanoyl-ACP => CO2 + ACP + 10-methyl-3-oxo-dodecanoyl-ACP in the cytosol. 8-methyl-decanoyl-ACP:malonyl-[acyl-carrier-protein] C-acyltransferase (decarboxylating) (EC 2.3.1.0), encoded by 1423733_._4_._peg_._653 and 1423733_._4_._peg_._658.
- NADPH + H+ + 10-methyl-3-oxo-dodecanoyl-ACP => NADP + 10-methyl-3-hydroxy-dodecanoyl-ACP in the cytosol. 10-methyl-3-oxo-dodecanoyl-ACP:NADP+ oxidoreductase (EC 1.1.1.0), no gene assigned.
- 10-methyl-3-hydroxy-dodecanoyl-ACP => H2O + 10-methyl-trans-dodec-2-enoyl-ACP in the cytosol. 10-methyl-3-hydroxy-dodecanoyl-ACP hydro-lyase (EC 4.2.1.0), no gene assigned.
- NADH + H+ + 10-methyl-trans-dodec-2-enoyl-ACP => NAD + 10-methyl-dodecanoyl-ACP in the cytosol. 10-methyl-trans-dodec-2-enoyl-ACP:NAD+ oxidoreductase (A-specific) (EC 1.3.1.0), encoded by 1423733_._4_._peg_._1469.
- Malonyl-acyl-carrierprotein- + 10-methyl-dodecanoyl-ACP => CO2 + ACP + 12-methyl-3-oxo-tetra-decanoyl-ACP in the cytosol. 10-methyl-dodecanoyl-ACP:malonyl-[acyl-carrier-protein] C-acyltransferase (decarboxylating) (EC 2.3.1.0), encoded by 1423733_._4_._peg_._653 and 1423733_._4_._peg_._658.
- NADPH + H+ + 12-methyl-3-oxo-tetra-decanoyl-ACP => NADP + 12-methyl-3-hydroxy-tetra-decanoyl-ACP in the cytosol. 12-methyl-3-oxo-tetra-decanoyl-ACP:NADP+ oxidoreductase (EC 1.1.1.0), no gene assigned.
- 12-methyl-3-hydroxy-tetra-decanoyl-ACP => H2O + 12-methyl-trans-tetra-dec-2-enoyl-ACP in the cytosol. 12-methyl-3-hydroxy-tetra-decanoyl-ACP hydro-lyase (EC 4.2.1.0), no gene assigned.
- NADH + H+ + 12-methyl-trans-tetra-dec-2-enoyl-ACP => NAD + 12-methyl-tetra-decanoyl-ACP in the cytosol. 12-methyl-trans-tetra-dec-2-enoyl-ACP:NAD+ oxidoreductase (A-specific) (EC 1.3.1.0), encoded by 1423733_._4_._peg_._1469.
- Malonyl-acyl-carrierprotein- + 12-methyl-tetra-decanoyl-ACP => CO2 + ACP + 14-methyl-3-oxo-hexa-decanoyl-ACP in the cytosol. 12-methyl-tetra-decanoyl-ACP:malonyl-[acyl-carrier-protein] C-acyltransferase (decarboxylating) (EC 2.3.1.0), encoded by 1423733_._4_._peg_._653 and 1423733_._4_._peg_._658.
- NADPH + H+ + 14-methyl-3-oxo-hexa-decanoyl-ACP => NADP + 14-methyl-3-hydroxy-hexa-decanoyl-ACP in the cytosol. 14-methyl-3-oxo-hexa-decanoyl-ACP:NADP+ oxidoreductase (EC 1.1.1.0), no gene assigned.
- 14-methyl-3-hydroxy-hexa-decanoyl-ACP => H2O + 14-methyl-trans-hexa-dec-2-enoyl-ACP in the cytosol. 14-methyl-3-hydroxy-hexa-decanoyl-ACP hydro-lyase (EC 4.2.1.0), no gene assigned.
- NADH + H+ + 14-methyl-trans-hexa-dec-2-enoyl-ACP => NAD + 14-methyl-hexa-decanoyl-ACP in the cytosol. 14-methyl-trans-hexa-dec-2-enoyl-ACP:NAD+ oxidoreductase (A-specific) (EC 1.3.1.0), encoded by 1423733_._4_._peg_._1469.
- 24 CDPglycerol + Diglucosyl-1,2 diisohexadecanoylglycerol <=> 24 CMP + 24 H+ + Isohexadecanoyllipoteichoic acid (n=24), linked, unsubstituted in the cytosol. isohexadecanoyl-lipoteichoic acid synthesis (n=24), linked, unsubstituted (EC 2.7.8.12), encoded by 1423733_._4_._peg_._1357.
- 24 ATP + 24 D-Alanine + Isohexadecanoyllipoteichoic acid (n=24), linked, unsubstituted => 24 PPi + 24 AMP + 48 H+ + Isohexadecanoyllipoteichoic acid (n=24), linked, D-alanine substituted in the cytosol. isohexadecanoyl-lipoteichoic acid synthesis (n=24), unlinked, D-alanine substituted, encoded by 1423733_._4_._peg_._1909.
- Citrate <=> Isocitrate in the cytosol. citrate hydroxymutase (EC 4.2.1.3), encoded by 1423733_._4_._peg_._1558 or 1423733_._4_._peg_._3245.
- NAD + (S,S)-2,3-Butanediol <=> NADH + H+ + (S)-Acetoin in the cytosol. (S,S)-Butane-2,3-diol:NAD+ oxidoreductase, encoded by 1423733_._4_._peg_._2491.
- => DNA replication in the cytosol. DNA replication, encoded by (1423733_._4_._peg_._236 or 1423733_._4_._peg_._849) and 1423733_._4_._peg_._2102 and 1423733_._4_._peg_._2104 and 1423733_._4_._peg_._2105 and 1423733_._4_._peg_._2109 and 1423733_._4_._peg_._2110 and 1423733_._4_._peg_._2432 and 1423733_._4_._peg_._2438 and 1423733_._4_._peg_._3378 and 1423733_._4_._peg_._422 and 1423733_._4_._peg_._428 and 1423733_._4_._peg_._429 and 1423733_._4_._peg_._438 and 1423733_._4_._peg_._453 and 1423733_._4_._peg_._463 and 1423733_._4_._peg_._464 and 1423733_._4_._peg_._612 and 1423733_._4_._peg_._629 and 1423733_._4_._peg_._896.
- ATP + Guanidinoethyl methyl phosphate <=> ADP + H+ + N'-Phosphoguanidinoethyl methyl phosphate in the cytosol. ATP:guanidinoethyyl-methyl-phosphate phosphotransferase (EC 2.7.3.7), encoded by 1423733_._4_._peg_._2569 or 1423733_._4_._peg_._278.
- Succinylbenzoyl-CoA => CoA + 1-4-Dihydroxy-2-naphthoate in the cytosol. O-Succinylbenzoyl-CoA 1,4-dihydroxy-2-naphthoate-lyase (EC 4.1.3.36), encoded by 1423733_._4_._peg_._1793.
- ATP + H+ + ribose-5-phosphate <=> ADP + Ribose 1,5-bisphosphate in the cytosol. ATP:D-ribose-5-phosphate 1-phosphotransferase (EC 2.7.1.18), encoded by 1423733_._4_._peg_._690.
- CMP-N-acetylneuraminate + GT1a <=> CMP + H+ + GQ1 in the cytosol. rxn03463 (EC 2.4.99.8), encoded by 1423733_._4_._peg_._637.
- Neu5Ac + GT1b <=> H2O + GQ1 in the cytosol. Acylneuraminyl hydrolase (EC 3.2.1.18), encoded by 1423733_._4_._peg_._1081 or 1423733_._4_._peg_._1210.
- H2O + LACT <=> D-Glucose + Galactose in the cytosol. Lactose galactohydrolase (EC 3.2.1.108, 3.2.1.23), encoded by 1423733_._4_._peg_._1786 or (1423733_._4_._peg_._2071 or 1423733_._4_._peg_._2681) or 1423733_._4_._peg_._1787 or (1423733_._4_._peg_._2071 or 1423733_._4_._peg_._2681).
- H2O + Maltopentaose <=> D-Glucose + Maltotetraose in the cytosol. Maltodextrin glucosidase (maltopentaose), encoded by 1423733_._4_._peg_._1555 or 1423733_._4_._peg_._1556.
- H2O + Maltohexaose <=> D-Glucose + Maltopentaose in the cytosol. Maltodextrin glucosidase (maltohexaose), encoded by 1423733_._4_._peg_._1555 or 1423733_._4_._peg_._1556.
- H2O + Maltotetraose <=> D-Glucose + Amylotriose in the cytosol. Maltodextrin glucosidase (maltotetraose), encoded by 1423733_._4_._peg_._1555 or 1423733_._4_._peg_._1556.
- D-Glucose <=> D-Fructose in the cytosol. D-glucose aldose-ketose-isomerase (EC 5.3.1.5), encoded by 1423733_._4_._peg_._1050 or (1423733_._4_._peg_._1173 or 1423733_._4_._peg_._1498).
- ATP + D-Fructose <=> ADP + H+ + D-fructose-6-phosphate in the cytosol. ATP:D-fructose 6-phosphotransferase (EC 2.7.1.1, 2.7.1.4), encoded by 1423733_._4_._peg_._1172.
- ITP + D-fructose-6-phosphate <=> H+ + IDP + D-fructose-1,6-bisphosphate in the cytosol. ITP:D-fructose-6-phosphate 1-phosphotransferase (EC 2.7.1.11), encoded by 1423733_._4_._peg_._1396 or 1423733_._4_._peg_._326.
- UTP + D-fructose-6-phosphate <=> UDP + H+ + D-fructose-1,6-bisphosphate in the cytosol. UTP:D-fructose-6-phosphate 1-phosphotransferase (EC 2.7.1.11), encoded by 1423733_._4_._peg_._1396 or 1423733_._4_._peg_._326.
- ADP + D-fructose-6-phosphate <=> AMP + 2 H+ + D-fructose-1,6-bisphosphate in the cytosol. ADP:D-fructose-6-phosphate 1-phosphotransferase (EC 2.7.1.146), encoded by 1423733_._4_._peg_._3022 or 1423733_._4_._peg_._3268.
- CTP + D-fructose-6-phosphate <=> H+ + CDP + D-fructose-1,6-bisphosphate in the cytosol. CTP:D-fructose-6-phosphate 1-phosphotransferase (EC 2.7.1.11), encoded by 1423733_._4_._peg_._1396 or 1423733_._4_._peg_._326.
- D-glucose-6-phosphate <=> D-fructose-6-phosphate in the cytosol. D-glucose-6-phosphate aldose-ketose-isomerase (EC 5.3.1.9), encoded by 1423733_._4_._peg_._1173 or 1423733_._4_._peg_._1498.
- H2O + Maltoheptaose <=> D-Glucose + Maltohexaose in the cytosol. Maltodextrin glucosidase (maltoheptaose), encoded by 1423733_._4_._peg_._1555 or 1423733_._4_._peg_._1556.
- H2O + alpha-Methyl-D-glucoside <=> D-Glucose + Methanol in the cytosol. beta-glucosidase (methyl-alpha-D-glucoside) (EC 3.2.1.21), encoded by 1423733_._4_._peg_._1081 or 1423733_._4_._peg_._1210.